One subsystem of AGORA2 Pseudomonas putida ND6, a genome-scale metabolic model of Pseudomonas putida ND6, version 2.01: 13 reactions and 4 genes.
Reactions are grouped by the subsystem they have in other AGORA2 strains.

reaction | equation | compartment | EC | gene rule | PMID
Dihydrouracil Dehydrogenase (NADP) (5,6-dihydro-fluorouracil) | 5,6-Dihydro-5-fluorouracil + NADP+ <=> 5-Fluorouracil + H+ + NADPH | cytoplasm | - | 231023.4.4201_36.peg | -
Balsalazide Microbiota azo-reduction (NAD) | Balsalazide + 2 H+ + 2 NADH <=> 5-Aminosalicylic Acid (Mesalamine) + 4-Aminobenzoyl-Beta-Alanine + 2 NAD+ | cytoplasm | - | 231023.4.1395_5.peg | -
Olsalazine Microbiota azo-reduction (NAD) | 2 H+ + 2 NADH + Olsalazine <=> 2 5-Aminosalicylic Acid (Mesalamine) + 2 NAD+ | cytoplasm | - | 231023.4.1395_5.peg | -
Sulfasalazine Microbiota azo-reduction (NAD) | 3 H+ + 2 NADH + Sulfasalazine <=> 5-Aminosalicylic Acid (Mesalamine) + 2 NAD+ + Sulfapyridine | cytoplasm | - | 231023.4.1395_5.peg | -
Chloramphenicol Microbiota nitroreduction | Chloramphenicol + H+ + NADPH <=> H2O + NADP+ + Nitrosochloramphenicol | cytoplasm | - | 231023.4.450.peg | -
Cytochrome Cbb3 oxidase (Ubiquinol), periplasmatic | 4 H+ [cytoplasm] + 0.5 O2 [cytoplasm] + Ubiquinol-8 [cytoplasm] => H2O [cytoplasm] + 4 H+ [periplasm] + Ubiquinone-8 [cytoplasm] | several | - | - | -
Clonazepam Microbiota nitroreduction | Clonazepam + 3 H+ + 3 NADPH <=> 7-Aminoclonazepam + 2 H2O + 3 NADP+ | cytoplasm | - | 231023.4.450.peg | -
Cytosine Deaminase (5-Fluorocytosine) | 5-Fluorocytosine + H2O + H+ => 5-Fluorouracil + Ammonium | cytoplasm | - | 231023.4.5130.peg | -
H+/K+ Gastric/Non-Gastric P-ATPase And ABC ATPase, periplasmatic | ATP [cytoplasm] + H2O [cytoplasm] + potassium [periplasm] => ADP [cytoplasm] + H+ [periplasm] + potassium [cytoplasm] + phosphate [cytoplasm] | several | 3.6.3.10, 3.6.3.12 | - | -
Neoprontosil Microbiota azo-reduction (NAD) | 5 H+ + 5 NADH + Neoprontosil + 2 Ammonium <=> 4 H2O + 5 NAD+ + 3 Sulfanilamide | cytoplasm | - | 231023.4.1395_5.peg | -
Prontosil Microbiota azo-reduction (NAD) | 2 H+ + 2 NADH + Prontosil <=> 2 NAD+ + Sulfanilamide + 1,2,4-Triaminobenzene | cytoplasm | - | 231023.4.1395_5.peg | -
Nitrazepam Microbiota nitroreduction | 3 H+ + 3 NADPH + Nitrazepam, Benzalin, Neozepam <=> 7-Amino Nitrozepam + 2 H2O + 3 NADP+ | cytoplasm | - | 231023.4.450.peg | -
NAD(P) transhydrogenase, periplasmatic | 2 H+ [periplasm] + NADH [cytoplasm] + NADP+ [cytoplasm] => 2 H+ [cytoplasm] + NAD+ [cytoplasm] + NADPH [cytoplasm] | several | 1.6.1.1 | - | -

Subsystem: Drug metabolism